One subsystem of SRR9220565.asm1 (Gibbons-Lab/2021_microbiome_course_data), a genome-scale metabolic model of an organism or community that the file does not name: 9 reactions and 8 genes.
The model file names no subsystems; reactions are grouped by the subsystem or pathway that their identifiers have in BiGG, VMH, KEGG or MetaCyc, so a group may be only a fragment of its pathway.

- CTP + H2O + H+ => Ammonium + UTP in the cytosol. DCTP deaminase (EC 3.5.4.13), encoded by k141_218_59.
- H2O + UTP => H+ + Phosphate + UDP in the cytosol. Nucleoside-triphosphatase (UTP) (EC 3.1.3.2, 3.6.1.15, 3.6.1.39, 3.6.1.5), encoded by k141_152_26.
- Reduced FMN + UTP => DUTP + FMN C17H19N4O9P + H2O in the cytosol. RNTR4_2, encoded by k141_199_105.
- 5,6-dihydrouracil + H2O => N-Carbamoyl-beta-alanine + H+ in the cytosol. Dihydropyrimidinase (EC 3.5.2.2), encoded by k141_153_10.
- Cytosine + Alpha-D-Ribose 1-phosphate <=> Cytidine + Phosphate in the cytosol. Pyrimidine-nucleoside phosphorylase (cytosine) (EC 2.4.2.2), encoded by k141_223_39.
- Cytidine + ITP => CMP + H+ + IDP in the cytosol. ITP:cytidine 5'-phosphotransferase (EC 2.7.1.48), encoded by k141_218_58.
- H+ + IDP + Phosphoenolpyruvate => ITP + Pyruvate in the cytosol. Pyruvate kinase(5) (EC 2.7.1.40), encoded by k141_102_107 or k141_104_5.
- ITP + Uridine => H+ + IDP + UMP in the cytosol. Uridine kinase (ITP:Uridine) (EC 2.7.1.48), encoded by k141_218_58.
- CTP + Reduced FMN => DCTP + FMN C17H19N4O9P + H2O in the cytosol. RNTR3_2, encoded by k141_199_105.

Subsystem: Pyrimidine metabolism